645463.3.PATRIC.KEGGprot.bhi (csbl/cdifficile_diet_interactions): Glycerophospholipid metabolism
Organism: an organism or community that the file does not name
14 reactions and 20 genes.
The model file names no subsystems; reactions are grouped by the subsystem or pathway that their identifiers have in BiGG, VMH, KEGG or MetaCyc, so a group may be only a fragment of its pathway.
Identifiers like lbj:LBJ_1632 are KEGG genes, often of other species, which seem to stand in for this genome's matching genes.

1. Phsophatidyl-L-serine carboxy-lyase (rxn06090_c), EC 4.1.1.65
   ps_BS + H+ <-> CO2 + Phosphatidylethanolamine  (cytosol)
   Genes: lbj:LBJ_1632 or lbl:LBL_1850

2. Phosphatidylethanolamine phosphatidohydrolase (rxn06086_c), EC 3.1.4.4
   H2O + Phosphatidylethanolamine <-> H+ + Aminoethanol + 1,2-diacyl-sn-glycerol 3-phosphate  (cytosol)
   Genes: dex:HWD60_04795

3. Ethanolamine Ammonia-Lyase (Acetaldehyde-Forming) (rxn00539_c), EC 4.3.1.7
   Aminoethanol -> NH3 + Acetaldehyde  (cytosol)
   Genes: cdc:CD196_1789 or cdc:CD196_1787 or cdc:CD196_1788

4. CTP:phosphatidate cytidyltransferase (rxn06043_c), EC 2.7.7.41
   CTP + 1,2-diacyl-sn-glycerol 3-phosphate <-> PPi + CDP-diacylglycerol  (cytosol)
   Genes: cdf:CD630_21350

5. CDPdiacylglycerol:sn-glycerol-3-phosphate 3-phosphatidyltransferase (rxn06045_c), EC 2.7.8.5
   CDP-diacylglycerol + Glycerol-3-phosphate <-> Phosphatidylglycerophosphate + CMP + H+  (cytosol)
   Genes: cdf:CD630_13270

6. Phosphatidylglycerophosphate phosphohydrolase (rxn06080_c), EC 3.1.3.27
   H2O + Phosphatidylglycerophosphate <-> Phosphate + Phosphatidylglycerol  (cytosol)
   Genes: pib:BBD41_25135

7. Cdp-Diacylglycerol:Phosphatidylglycerol 3-Phosphatidyltransferase (rxn06081_c), EC 2.7.8.-
   Phosphatidylglycerol + CDP-diacylglycerol <-> Cardiolipin + CMP + H+  (cytosol)
   Genes: cdc:CD196_0441

8. cardiolipin synthase (rxn07267_c), EC 2.7.8.-
   2 Phosphatidylglycerol <-> Glycerol + Cardiolipin  (cytosol)
   Genes: anr:Ana3638_18280 or caba:SBC2_45820 or cdf:CD630_34040 or xph:XppCFBP6546_13635 or cdc:CD196_0205

9. Phosphatidylcholine phosphatidohydrolase (rxn05963_c), EC 3.1.4.4
   Lecithin + H2O <-> H+ + Choline + 1,2-diacyl-sn-glycerol 3-phosphate  (cytosol)
   Genes: dex:HWD60_04795

10. Glycerophosphodiester phosphodiesterase (Glycerophosphoethanolamine) (rxn29959_c), EC 3.1.4.2, 3.1.4.46
   Glycerophosphoethanolamine + H2O -> Aminoethanol + H+ + Glycerol-3-phosphate  (cytosol)
   Genes: cdc:CD196_1271 or mana:MAMMFC1_04217 or cdc:CD196_1588 or bcf:bcf_13095

11. 1.1.1.8-RXN (rxn37873_c), EC 1.1.1.94
   NAD + Glycerol-3-phosphate <-> NADH + H+ + Glycerone-phosphate  (cytosol)
   Genes: cdc:CD196_2471

12. Glycerol-3-Phosphate Dehydrogenase (Nad(P)+)-(Nadp) (rxn31786_c), EC 1.1.1.94
   NADP + Glycerol-3-phosphate <-> NADPH + H+ + Glycerone-phosphate  (cytosol)
   Genes: cdc:CD196_2471

13. CTP:sn-glycerol-3-phosphate cytidylyltransferase (rxn00621_c), EC 2.7.7.39
   CTP + Glycerol-3-phosphate <-> PPi + CDPglycerol  (cytosol)

14. Sn-Glycero-3-Phosphocholine Glycerophosphohydrolase (rxn33398_c), EC 3.1.4.2, 3.1.4.46
   Glycerophosphocholine + H2O -> Choline + H+ + Glycerol-3-phosphate  (cytosol)
   Genes: cdc:CD196_1271 or mana:MAMMFC1_04217 or cdc:CD196_1588 or bcf:bcf_13095